Triacylglycerol Degradation TG(18:2(9Z,12Z)/18:2(9Z,12Z)/20:0) (SMP0013099, PW013963)

Organism: Arabidopsis thaliana
Category: Metabolite Pathway / Metabolic

Reactions
1. TG(18:2(9Z,12Z)/18:2(9Z,12Z)/20:0)[iso3] + Water => DG(18:2(9Z,12Z)/18:2(9Z,12Z)/0:0) + Arachidic acid + Hydrogen Ion; enzyme: triacylglycerol lipase (SDP1); EC 3.1.1.3
2. DG(18:2(9Z,12Z)/18:2(9Z,12Z)/0:0) + Water => Linoleic acid + Hydrogen Ion + MG(0:0/18:2(9Z,12Z)/0:0); enzyme: diglyceride lipase (?); EC 3.1.1.34/3.1.1.79
3. MG(0:0/18:2(9Z,12Z)/0:0) => MG(18:2(9Z,12Z)/0:0/0:0); spontaneous
4. Water + MG(18:2(9Z,12Z)/0:0/0:0) => Glycerol + Linoleic acid + Hydrogen Ion; enzyme: acylhydrolase (DSEL); EC 3.1.1.23
5. Glycerol + Adenosine triphosphate <=> Adenosine diphosphate + Hydrogen Ion + Glycerol 3-phosphate; enzyme: glycerol kinase (NHO1); EC 2.7.1.30
6. Transport: Glycerol 3-phosphate [Cytosol] => Glycerol 3-phosphate [Mitochondrial Inner Membrane]; transporter: glycerol 3-phosphate transporter (?)
7. Glycerol 3-phosphate + an electron-transfer quinone => Glycerone phosphate + electron-transfer quinol; enzyme: glycerol-3-phosphate dehydrogenase (SDP6); EC 1.1.5.3

Linked pathways
diacylglycerol and triacylglycerol biosynthesis via TG(18:2(9Z,12Z)/18:2(9Z,12Z)/20:0)[iso3]

Proteins
glycerol kinase (NHO1, Q9M8L4); acylhydrolase (DSEL, O49523); glycerol 3-phosphate transporter (?, Z0Z000); glycerol-3-phosphate dehydrogenase (SDP6, Q9SS48); diglyceride lipase (?, Z0Z000); triacylglycerol lipase (SDP1, Q9LZA6)

Metabolites
Adenosine diphosphate; Adenosine triphosphate; Arachidic acid; DG(18:2(9Z,12Z)/18:2(9Z,12Z)/0:0); Glycerol; Glycerol 3-phosphate; Glycerone phosphate; Hydrogen Ion; Linoleic acid; MG(0:0/18:2(9Z,12Z)/0:0); MG(18:2(9Z,12Z)/0:0/0:0); TG(18:2(9Z,12Z)/18:2(9Z,12Z)/20:0)[iso3]; Water; an electron-transfer quinone; electron-transfer quinol

Summary
In higher plants, the primary seed storage reserve is triacylglycerol rather than carbohydrates. Thus, triacylglycerol degradation is an important pathway from which plants obtain energy for growth. First, triacylglycerol lipase, an enzyme localized to the oil body (storage vacuole) membrane, catalyzes the conversion of a triglyceride into a 1,2-diglyceride. Second, the predicted enzyme diglyceride lipase (coloured orange in the image) is theorized to catalyze the conversion of a 1,2-diglyceride iinto a 2-acylglycerol. Third, a 2-acylglycerol is spontaneously converted into a 1-monoglyceride. Fourth, acylhydrolase catalyzes the conversion of a 1-monoglyceride into glycerol. Fifth, glycerol kinase catalyzes the conversion of glycerol into glycerol 3-phosphate. Sixth, glycerol-3-phosphate dehydrogenase (coloured dark green in the image), localized to the mitochondrial inner membrane, catalyzes the conversion of glycerol 3-phosphate into glycerone phosphate.

References
PMID 22303259, PMID 21477884, PMID 14756771, PMID 12586344, PMID 11130712, PMID 27862469, PMID 11130713